# Cardiolipin Biosynthesis CL(i-14:0/18:0/i-21:0/a-25:0) (PW326349)

Organism: Mus musculus
Category: Metabolic
Propagated by homology from PW242076

## Description
Cardiolipin (CL) is an important component of the inner mitochondrial membrane where it constitutes about 20% of the total lipid composition. It is essential for the optimal function of numerous enzymes that are involved in mitochondrial energy metabolism (Wikipedia). Cardiolipin biosynthesis occurs mainly in the mitochondria, but there also exists an alternative synthesis route for CDP-diacylglycerol that takes place in the endoplasmic reticulum. This second route may supplement this pathway. All membrane-localized enzymes are coloured dark green in the image. First, dihydroxyacetone phosphate (or glycerone phosphate) from glycolysis is used by the cytosolic enzyme glycerol-3-phosphate dehydrogenase [NAD(+)] to synthesize sn-glycerol 3-phosphate. Second, the mitochondrial outer membrane enzyme glycerol-3-phosphate acyltransferase esterifies an acyl-group to the sn-1 position of sn-glycerol 3-phosphate to form 1-acyl-sn-glycerol 3-phosphate (lysophosphatidic acid or LPA). Third, the enzyme 1-acyl-sn-glycerol-3-phosphate acyltransferase converts LPA into phosphatidic acid (PA or 1,2-diacyl-sn-glycerol 3-phosphate) by esterifying an acyl-group to the sn-2 position of the glycerol backbone. PA is then transferred to the inner mitochondrial membrane to continue cardiolipin synthesis. Fourth, magnesium-dependent phosphatidate cytidylyltransferase catalyzes the conversion of PA into CDP-diacylglycerol. Fifth, CDP-diacylglycerol--glycerol-3-phosphate 3-phosphatidyltransferase synthesizes phosphatidylglycerophosphate (PGP). Sixth, phosphatidylglycerophosphatase and protein-tyrosine phosphatase dephosphorylates PGP to form phosphatidylglycerol (PG). Last, cardiolipin synthase catalyzes the synthesis of cardiolipin by transferring a phosphatidyl group from a second CDP-diacylglycerol to PG. It requires a divalent metal cation cofactor.

## Reactions among these elements
1. Dihydroxyacetone phosphate + NADH => Glycerol 3-phosphate + NAD; catalysed by Glycerol-3-phosphate dehydrogenase [NAD(+)], cytoplasmic (Gpd1)
2. Isotetradecanoyl-CoA + Glycerol 3-phosphate => Coenzyme A + LysoPA(i-14:0/0:0); catalysed by Glycerol-3-phosphate acyltransferase

## Proteins
Glycerol-3-phosphate dehydrogenase [NAD(+)], cytoplasmic (Gpd1, P13707); Glycerol-3-phosphate dehydrogenase [NAD(+)], cytoplasmic (Gpd1, Q5DTS5); 1-Acyl-sn-glycerol-3-phosphate acyltransferase epsilon (Agpat5, Q9D1E8); 1-acyl-sn-glycerol-3-phosphate acyltransferase epsilon (Agpat5, Q8CGN6); Phosphatidate cytidylyltransferase 2 (Cds2, Q99L43); Phosphatidate cytidylyltransferase 2 (Cds2, Q6NSU1); CDP-diacylglycerol--glycerol-3-phosphate 3-phosphatidyltransferase, mitochondrial (Pgs1, Q8BHF7); CDP-diacylglycerol--glycerol-3-phosphate 3-phosphatidyltransferase, mitochondrial (Pgs1, Q8R4R7); Phosphatidylglycerophosphatase and protein-tyrosine phosphatase 1 (Ptpmt1, Q66GT5); Phosphatidylglycerophosphatase and protein-tyrosine phosphatase 1 (Ptpmt1, Q9D622); Glycerol-3-phosphate acyltransferase; Cardiolipin synthase

## Genes in the diagram
Gpam, Crls1

## Metabolites
CDP-DG(i-21:0/a-25:0); Coenzyme A; Cytidine monophosphate; Cytidine triphosphate; Dihydroxyacetone phosphate; Glycerol 3-phosphate; Hydrogen Ion; Isotetradecanoyl-CoA; LysoPA(i-14:0/0:0); NAD; NADH; PG(16:0/16:0); Phosphate; Pyrophosphate; Stearoyl-CoA; Water